Phenylpropanoid biosynthesis in Escherichia coli ABU 83972
Subsystem of AGORA2 Escherichia coli ABU 83972, a genome-scale metabolic model of Escherichia coli ABU 83972, version 2.01. It holds 4 reactions and 2 genes.

1. Coniferyl aldehyde:NADP oxidoreductase (CALDHOR)
   Coniferaldehyde + Water + Nicotinamide adenine dinucleotide phosphate ⇌ Ferulate + 2 proton + Nicotinamide adenine dinucleotide phosphate - reduced  (cytosol)
   Genes: ECABU_RS07520 or WP_000173201.1

2. Coniferyl aldehyde:NAD oxidoreductase (CALDOR)
   Coniferaldehyde + Water + Nicotinamide adenine dinucleotide ⇌ Ferulate + 2 proton + Nicotinamide adenine dinucleotide - reduced  (cytosol)
   Genes: ECABU_RS07520 or WP_000173201.1

3. sinapoyl aldehyde:NADP oxidoreductase (SALDOR)
   Water + Nicotinamide adenine dinucleotide phosphate + Sinapaldehyde ⇌ 2 proton + Nicotinamide adenine dinucleotide phosphate - reduced + Sinapate  (cytosol)
   Genes: WP_000173201.1 or ECABU_RS07520

4. sinapoyl aldehyde:NAD oxidoreductase (SPLALDOR)
   Water + Nicotinamide adenine dinucleotide + Sinapaldehyde ⇌ 2 proton + Nicotinamide adenine dinucleotide - reduced + Sinapate  (cytosol)
   Genes: WP_000173201.1 or ECABU_RS07520